Pathway: Biosynthesis of secondary metabolites - Salisediminibacterium beveridgei (part 1 of 3)
KEGG pathway bbev01110
Organism: Salisediminibacterium beveridgei (Prokaryotes > Bacteria > Bacilli > Salisediminibacterium)
Derived from the reference map by orthology, which does not show that the pathway is active here.
Class: Pathway map

## Valine/isoleucine biosynthesis, pyruvate => valine / 2-oxobutanoate => isoleucine (module M00019, complete in this genome)
(1) Pyruvate <=> (S)-2-Acetolactate. (S)-2-Acetolactate + CO2 <=> 2 Pyruvate (R00226, EC 2.2.1.6). Catalysed by acetolactate synthase I/II/III large subunit: ilvB (BBEV_1049); acetolactate synthase I/III small subunit: ilvH (BBEV_1048).
(2) (S)-2-Acetolactate <=> 3-Hydroxy-3-methyl-2-oxobutanoic acid (R05071, EC 1.1.1.86). Catalysed by ketol-acid reductoisomerase: ilvC (BBEV_1047).
(3) 3-Hydroxy-3-methyl-2-oxobutanoic acid <=> (R)-2,3-Dihydroxy-3-methylbutanoate. (R)-2,3-Dihydroxy-3-methylbutanoate + NADP+ <=> 3-Hydroxy-3-methyl-2-oxobutanoic acid + NADPH + H+ (R04440, EC 1.1.1.86). Catalysed by ketol-acid reductoisomerase: ilvC.
  Alternative to steps 2-3: (S)-2-Acetolactate => (R)-2,3-Dihydroxy-3-methylbutanoate. (R)-2,3-Dihydroxy-3-methylbutanoate + NADP+ <=> (S)-2-Acetolactate + NADPH + H+ (R04439, EC 1.1.1.86). Catalysed by ketol-acid reductoisomerase: ilvC.
(4) (R)-2,3-Dihydroxy-3-methylbutanoate <=> 3-Methyl-2-oxobutanoic acid. (R)-2,3-Dihydroxy-3-methylbutanoate <=> 3-Methyl-2-oxobutanoic acid + H2O (R04441, EC 4.2.1.9). Catalysed by dihydroxy-acid dehydratase: ilvD (BBEV_0599).
(5) 3-Methyl-2-oxobutanoic acid <=> L-Valine. L-Valine + 2-Oxoglutarate <=> 3-Methyl-2-oxobutanoic acid + L-Glutamate (R01214, EC 2.6.1.42). Catalysed by branched-chain amino acid aminotransferase: ilvE (BBEV_1050), ilvK (BBEV_1625).
(6) New starting compound: 2-Oxobutanoate <=> (S)-2-Aceto-2-hydroxybutanoate. Pyruvate + 2-Oxobutanoate <=> (S)-2-Aceto-2-hydroxybutanoate + CO2 (R08648, EC 2.2.1.6). Catalysed by acetolactate synthase I/II/III large subunit: ilvB; acetolactate synthase I/III small subunit: ilvH.
(7) (S)-2-Aceto-2-hydroxybutanoate <=> (R)-3-Hydroxy-3-methyl-2-oxopentanoate (R05069, EC 1.1.1.86). Catalysed by ketol-acid reductoisomerase: ilvC.
(8) (R)-3-Hydroxy-3-methyl-2-oxopentanoate <=> (R)-2,3-Dihydroxy-3-methylpentanoate. (R)-2,3-Dihydroxy-3-methylpentanoate + NADP+ <=> (R)-3-Hydroxy-3-methyl-2-oxopentanoate + NADPH + H+ (R05068, EC 1.1.1.86). Catalysed by ketol-acid reductoisomerase: ilvC.
(9) (R)-2,3-Dihydroxy-3-methylpentanoate <=> (S)-3-Methyl-2-oxopentanoic acid. (R)-2,3-Dihydroxy-3-methylpentanoate <=> (S)-3-Methyl-2-oxopentanoic acid + H2O (R05070, EC 4.2.1.9). Catalysed by dihydroxy-acid dehydratase: ilvD.
(10) (S)-3-Methyl-2-oxopentanoic acid <=> L-Isoleucine. L-Isoleucine + 2-Oxoglutarate <=> (S)-3-Methyl-2-oxopentanoic acid + L-Glutamate (R02199, EC 2.6.1.42). Catalysed by branched-chain amino acid aminotransferase: ilvE, ilvK.

## Histidine biosynthesis, PRPP => histidine (module M00026, complete in this genome)
(1) 5-Phospho-alpha-D-ribose 1-diphosphate <=> 1-(5-Phospho-D-ribosyl)-ATP. 1-(5-Phospho-D-ribosyl)-ATP + Diphosphate <=> ATP + 5-Phospho-alpha-D-ribose 1-diphosphate (R01071, EC 2.4.2.17). Catalysed by ATP phosphoribosyltransferase: hisG (BBEV_0570); ATP phosphoribosyltransferase regulatory subunit: hisZ (BBEV_0569).
(2) 1-(5-Phospho-D-ribosyl)-ATP <=> Phosphoribosyl-AMP. 1-(5-Phospho-D-ribosyl)-ATP + H2O <=> Phosphoribosyl-AMP + Diphosphate (R04035, EC 3.6.1.31). Catalysed by phosphoribosyl-AMP cyclohydrolase / phosphoribosyl-ATP pyrophosphohydrolase: hisI (BBEV_0576).
(3) Phosphoribosyl-AMP <=> 5-(5-Phospho-D-ribosylaminoformimino)-1-(5-phosphoribosyl)-imidazole-4-carboxamide. Phosphoribosyl-AMP + H2O <=> 5-(5-Phospho-D-ribosylaminoformimino)-1-(5-phosphoribosyl)-imidazole-4-carboxamide (R04037, EC 3.5.4.19). Catalysed by phosphoribosyl-AMP cyclohydrolase / phosphoribosyl-ATP pyrophosphohydrolase: hisI.
(4) 5-(5-Phospho-D-ribosylaminoformimino)-1-(5-phosphoribosyl)-imidazole-4-carboxamide <=> N-(5'-Phospho-D-1'-ribulosylformimino)-5-amino-1-(5''-phospho-D-ribosyl)-4-imidazolecarboxamide (R04640, EC 5.3.1.16). Catalysed by phosphoribosylformimino-5-aminoimidazole carboxamide ribotide isomerase: hisA (BBEV_0574).
(5) N-(5'-Phospho-D-1'-ribulosylformimino)-5-amino-1-(5''-phospho-D-ribosyl)-4-imidazolecarboxamide <=> D-erythro-1-(Imidazol-4-yl)glycerol 3-phosphate. N-(5'-Phospho-D-1'-ribulosylformimino)-5-amino-1-(5''-phospho-D-ribosyl)-4-imidazolecarboxamide + L-Glutamine <=> D-erythro-1-(Imidazol-4-yl)glycerol 3-phosphate + 1-(5'-Phosphoribosyl)-5-amino-4-imidazolecarboxamide + L-Glutamate (R04558, EC 4.3.2.10). Catalysed by imidazole glycerol-phosphate synthase subunit HisF: hisF (BBEV_0575); imidazole glycerol-phosphate synthase subunit HisH: hisH (BBEV_0573).
(6) D-erythro-1-(Imidazol-4-yl)glycerol 3-phosphate <=> 3-(Imidazol-4-yl)-2-oxopropyl phosphate. D-erythro-1-(Imidazol-4-yl)glycerol 3-phosphate <=> 3-(Imidazol-4-yl)-2-oxopropyl phosphate + H2O (R03457, EC 4.2.1.19). Catalysed by imidazoleglycerol-phosphate dehydratase: hisB (BBEV_0572).
(7) 3-(Imidazol-4-yl)-2-oxopropyl phosphate <=> L-Histidinol phosphate. L-Histidinol phosphate + 2-Oxoglutarate <=> 3-(Imidazol-4-yl)-2-oxopropyl phosphate + L-Glutamate (R03243, EC 2.6.1.9). Catalysed by histidinol-phosphate aminotransferase: hisC (BBEV_1452).
(8) L-Histidinol phosphate <=> L-Histidinol. L-Histidinol phosphate + H2O <=> L-Histidinol + Orthophosphate (R03013, EC 3.1.3.15). Catalysed by histidinol-phosphatase (PHP family): hisK (BBEV_0860).
(9) L-Histidinol <=> L-Histidinal. L-Histidinol + NAD+ <=> L-Histidinal + NADH + H+ (R03012, EC 1.1.1.23). Catalysed by histidinol dehydrogenase: hisD (BBEV_0571).
(10) L-Histidinal <=> L-Histidine. L-Histidinal + H2O + NAD+ <=> L-Histidine + NADH + H+ (R01163, EC 1.1.1.23). Catalysed by histidinol dehydrogenase: hisD.

## Riboflavin biosynthesis, plants and bacteria, GTP => riboflavin/FMN/FAD (module M00125, complete in this genome)
(1) GTP <=> 2,5-Diamino-6-(5-phospho-D-ribosylamino)pyrimidin-4(3H)-one. GTP + 4 H2O <=> Formate + 2,5-Diamino-6-(5-phospho-D-ribosylamino)pyrimidin-4(3H)-one + 2 Orthophosphate (R00425, EC 3.5.4.25). Catalysed by 3,4-dihydroxy 2-butanone 4-phosphate synthase / GTP cyclohydrolase II: ribBA (BBEV_1387).
(2) 2,5-Diamino-6-(5-phospho-D-ribosylamino)pyrimidin-4(3H)-one <=> 5-Amino-6-(5'-phosphoribosylamino)uracil. 2,5-Diamino-6-(5-phospho-D-ribosylamino)pyrimidin-4(3H)-one + H2O <=> 5-Amino-6-(5'-phosphoribosylamino)uracil + Ammonia (R03459, EC 3.5.4.26). Catalysed by diaminohydroxyphosphoribosylaminopyrimidine deaminase / 5-amino-6-(5-phosphoribosylamino)uracil reductase: ribD (BBEV_1385).
(3) 5-Amino-6-(5'-phosphoribosylamino)uracil <=> 5-Amino-6-(5'-phospho-D-ribitylamino)uracil. 5-Amino-6-(5'-phospho-D-ribitylamino)uracil + NADP+ <=> 5-Amino-6-(5'-phosphoribosylamino)uracil + NADPH + H+ (R03458, EC 1.1.1.193). Catalysed by diaminohydroxyphosphoribosylaminopyrimidine deaminase / 5-amino-6-(5-phosphoribosylamino)uracil reductase: ribD.
(4) 5-Amino-6-(5'-phospho-D-ribitylamino)uracil <=> 5-Amino-6-(1-D-ribitylamino)uracil. 5-Amino-6-(5'-phospho-D-ribitylamino)uracil + H2O <=> 5-Amino-6-(1-D-ribitylamino)uracil + Orthophosphate (R07280, EC 3.1.3.104). Catalysed by 5-amino-6-(5-phospho-D-ribitylamino)uracil phosphatase: BBEV_1660, yitU-2 (BBEV_2037).
(5) New starting compound: D-Ribulose 5-phosphate <=> L-3,4-Dihydroxybutan-2-one 4-phosphate. D-Ribulose 5-phosphate <=> L-3,4-Dihydroxybutan-2-one 4-phosphate + Formate (R07281, EC 4.1.99.12). Catalysed by 3,4-dihydroxy 2-butanone 4-phosphate synthase / GTP cyclohydrolase II: ribBA.
(6) 5-Amino-6-(1-D-ribitylamino)uracil + L-3,4-Dihydroxybutan-2-one 4-phosphate <=> 6,7-Dimethyl-8-(D-ribityl)lumazine. 5-Amino-6-(1-D-ribitylamino)uracil + L-3,4-Dihydroxybutan-2-one 4-phosphate <=> 6,7-Dimethyl-8-(D-ribityl)lumazine + 2 H2O + Orthophosphate (R04457, EC 2.5.1.78). Catalysed by 6,7-dimethyl-8-ribityllumazine synthase: ribH (BBEV_1388).
(7) 6,7-Dimethyl-8-(D-ribityl)lumazine <=> Riboflavin. 2 6,7-Dimethyl-8-(D-ribityl)lumazine <=> Riboflavin + 5-Amino-6-(1-D-ribitylamino)uracil (R00066, EC 2.5.1.9). Catalysed by riboflavin synthase: ribE (BBEV_1386).
(8) Riboflavin <=> FMN. ATP + Riboflavin <=> ADP + FMN (R00549, EC 2.7.1.26). Catalysed by riboflavin kinase / FMN adenylyltransferase: ribC (BBEV_1778).
(9) FMN <=> FAD. ATP + FMN <=> Diphosphate + FAD (R00161, EC 2.7.7.2). Catalysed by riboflavin kinase / FMN adenylyltransferase: ribC.

## Shikimate pathway, phosphoenolpyruvate + erythrose-4P => chorismate (module M00022, complete in this genome)
(1) Phosphoenolpyruvate + D-Erythrose 4-phosphate <=> 2-Dehydro-3-deoxy-D-arabino-heptonate 7-phosphate. Phosphoenolpyruvate + D-Erythrose 4-phosphate + H2O <=> 2-Dehydro-3-deoxy-D-arabino-heptonate 7-phosphate + Orthophosphate (R01826, EC 2.5.1.54). Catalysed by 3-deoxy-7-phosphoheptulonate synthase / chorismate mutase: aroA-1 (BBEV_0774).
(2) 2-Dehydro-3-deoxy-D-arabino-heptonate 7-phosphate <=> 3-Dehydroquinate. 2-Dehydro-3-deoxy-D-arabino-heptonate 7-phosphate <=> 3-Dehydroquinate + Orthophosphate (R03083, EC 4.2.3.4). Catalysed by 3-dehydroquinate synthase: aroB (BBEV_1445).
(3) 3-Dehydroquinate <=> 3-Dehydroshikimate. 3-Dehydroquinate <=> 3-Dehydroshikimate + H2O (R03084, EC 4.2.1.10). Catalysed by 3-dehydroquinate dehydratase II: aroQ (BBEV_2678).
(4) 3-Dehydroshikimate <=> Shikimate. Shikimate + NADP+ <=> 3-Dehydroshikimate + NADPH + H+ (R02413, EC 1.1.1.25). Catalysed by shikimate dehydrogenase: aroE (BBEV_1195).
(5) Shikimate <=> Shikimate 3-phosphate. ATP + Shikimate <=> ADP + Shikimate 3-phosphate (R02412, EC 2.7.1.71). Catalysed by shikimate kinase: aroK (BBEV_2677).
(6) Shikimate 3-phosphate <=> 5-O-(1-Carboxyvinyl)-3-phosphoshikimate. Phosphoenolpyruvate + Shikimate 3-phosphate <=> Orthophosphate + 5-O-(1-Carboxyvinyl)-3-phosphoshikimate (R03460, EC 2.5.1.19). Catalysed by 3-phosphoshikimate 1-carboxyvinyltransferase: aroA-2 (BBEV_1454).
(7) 5-O-(1-Carboxyvinyl)-3-phosphoshikimate <=> Chorismate. 5-O-(1-Carboxyvinyl)-3-phosphoshikimate <=> Chorismate + Orthophosphate (R01714, EC 4.2.3.5). Catalysed by chorismate synthase: aroC (BBEV_1444).

## Glyoxylate cycle (module M00012, complete in this genome)
(1) Acetyl-CoA + Oxaloacetate <=> Citrate. Citrate + CoA <=> Acetyl-CoA + H2O + Oxaloacetate (R00351, EC 2.3.3.1, 2.3.3.5). Catalysed by citrate synthase: citZ (BBEV_0890).
(2) Citrate <=> cis-Aconitate. Citrate <=> cis-Aconitate + H2O (R01325, EC 4.2.1.3). Catalysed by aconitate hydratase: leuC-1 (BBEV_0445), citB (BBEV_1709).
(3) cis-Aconitate <=> Isocitrate. Isocitrate <=> cis-Aconitate + H2O (R01900, EC 4.2.1.3). Catalysed by aconitate hydratase: leuC-1, citB.
(4) Isocitrate <=> Glyoxylate. Isocitrate <=> Succinate + Glyoxylate (R00479, EC 4.1.3.1). Catalysed by isocitrate/methylisocitrate lyase: aceA (BBEV_1993).
(5) Acetyl-CoA + Glyoxylate <=> (S)-Malate. (S)-Malate + CoA <=> Acetyl-CoA + H2O + Glyoxylate (R00472, EC 2.3.3.9). Catalysed by malate synthase: glcB (BBEV_1994).
(6) (S)-Malate <=> Oxaloacetate. (S)-Malate + NAD+ <=> Oxaloacetate + NADH + H+ (R00342, EC 1.1.1.37). Catalysed by malate dehydrogenase: mdh (BBEV_0892).

## Threonine biosynthesis, aspartate => homoserine => threonine (module M00018, complete in this genome)
(1) L-Aspartate <=> 4-Phospho-L-aspartate. ATP + L-Aspartate <=> ADP + 4-Phospho-L-aspartate (R00480, EC 2.7.2.4). Catalysed by aspartate kinase: BBEV_0072, lysC (BBEV_0941), dapG (BBEV_1773).
(2) 4-Phospho-L-aspartate <=> L-Aspartate 4-semialdehyde. L-Aspartate 4-semialdehyde + Orthophosphate + NADP+ <=> 4-Phospho-L-aspartate + NADPH + H+ (R02291, EC 1.2.1.11). Catalysed by aspartate-semialdehyde dehydrogenase: asd (BBEV_1774).
(3) L-Aspartate 4-semialdehyde <=> L-Homoserine. L-Homoserine + NAD+ <=> L-Aspartate 4-semialdehyde + NADH + H+ (R01773, EC 1.1.1.3). Catalysed by homoserine dehydrogenase: hom-2 (BBEV_1550). Alternatively: L-Homoserine + NADP+ <=> L-Aspartate 4-semialdehyde + NADPH + H+ (R01775, EC 1.1.1.3). Catalysed by homoserine dehydrogenase: hom-2.
(4) L-Homoserine <=> O-Phospho-L-homoserine. ATP + L-Homoserine <=> ADP + O-Phospho-L-homoserine (R01771, EC 2.7.1.39). Catalysed by homoserine kinase: thrB (BBEV_0076).
(5) O-Phospho-L-homoserine <=> L-Threonine. O-Phospho-L-homoserine + H2O <=> L-Threonine + Orthophosphate (R01466, EC 4.2.3.1). Catalysed by threonine synthase: thrC-1 (BBEV_0077), thrC-2 (BBEV_0453).

## Pantothenate biosynthesis, valine/L-aspartate => pantothenate (module M00119, complete in this genome)
(1) L-Valine <=> 3-Methyl-2-oxobutanoic acid. Reaction R01214 (ilvE, ilvK), as in step 5 of module M00019.
(2) 3-Methyl-2-oxobutanoic acid <=> 2-Dehydropantoate. 5,10-Methylenetetrahydrofolate + 3-Methyl-2-oxobutanoic acid + H2O <=> Tetrahydrofolate + 2-Dehydropantoate (R01226, EC 2.1.2.11). Catalysed by 3-methyl-2-oxobutanoate hydroxymethyltransferase: panB (BBEV_1471).
(3) 2-Dehydropantoate <=> (R)-Pantoate. (R)-Pantoate + NADP+ <=> 2-Dehydropantoate + NADPH + H+ (R02472, EC 1.1.1.169). Catalysed by 2-dehydropantoate 2-reductase: panE (BBEV_1924).
(4) New starting compound: L-Aspartate <=> beta-Alanine. L-Aspartate <=> beta-Alanine + CO2 (R00489, EC 4.1.1.11). Catalysed by aspartate 1-decarboxylase: panD (BBEV_1473).
(5) (R)-Pantoate + beta-Alanine <=> Pantothenate. ATP + (R)-Pantoate + beta-Alanine <=> AMP + Diphosphate + Pantothenate (R02473, EC 6.3.2.1). Catalysed by pantoate--beta-alanine ligase: panC (BBEV_1472).

## Leucine biosynthesis, 2-oxoisovalerate => 2-oxoisocaproate (module M00432, complete in this genome)
(1) 3-Methyl-2-oxobutanoic acid + Acetyl-CoA <=> alpha-Isopropylmalate. alpha-Isopropylmalate + CoA <=> Acetyl-CoA + 3-Methyl-2-oxobutanoic acid + H2O (R01213, EC 2.3.3.13). Catalysed by 2-isopropylmalate synthase: leuA (BBEV_1046).
(2) alpha-Isopropylmalate <=> (2R,3S)-3-Isopropylmalate. alpha-Isopropylmalate <=> 2-Isopropylmaleate + H2O (R03968, EC 4.2.1.33). Catalysed by 3-isopropylmalate/(R)-2-methylmalate dehydratase large subunit: leuC-2 (BBEV_1044); 3-isopropylmalate/(R)-2-methylmalate dehydratase small subunit: leuD (BBEV_1043). Then: (2R,3S)-3-Isopropylmalate <=> 2-Isopropylmaleate + H2O (R04001, EC 4.2.1.33). Catalysed by 3-isopropylmalate/(R)-2-methylmalate dehydratase large subunit: leuC-2; 3-isopropylmalate/(R)-2-methylmalate dehydratase small subunit: leuD.
(3) (2R,3S)-3-Isopropylmalate => 4-Methyl-2-oxopentanoate. (2R,3S)-3-Isopropylmalate + NAD+ <=> (2S)-2-Isopropyl-3-oxosuccinate + NADH + H+ (R04426, EC 1.1.1.85). Catalysed by 3-isopropylmalate dehydrogenase: leuB (BBEV_1045). Then: 4-Methyl-2-oxopentanoate + CO2 <=> (2S)-2-Isopropyl-3-oxosuccinate (R01652). Non-enzymatic.

## C10-C20 isoprenoid biosynthesis, bacteria (module M00364, complete in this genome)
(1) Dimethylallyl diphosphate + Isopentenyl diphosphate <=> Geranyl diphosphate. Dimethylallyl diphosphate + Isopentenyl diphosphate <=> Diphosphate + Geranyl diphosphate (R01658, EC 2.5.1.1). Catalysed by geranylgeranyl diphosphate synthase, type II: ispA (BBEV_1308).
(2) Geranyl diphosphate + Isopentenyl diphosphate <=> trans,trans-Farnesyl diphosphate. Geranyl diphosphate + Isopentenyl diphosphate <=> Diphosphate + trans,trans-Farnesyl diphosphate (R02003, EC 2.5.1.10). Catalysed by geranylgeranyl diphosphate synthase, type II: ispA.
(3) trans,trans-Farnesyl diphosphate + Isopentenyl diphosphate <=> Geranylgeranyl diphosphate. trans,trans-Farnesyl diphosphate + Isopentenyl diphosphate <=> Diphosphate + Geranylgeranyl diphosphate (R02061, EC 2.5.1.29). Catalysed by geranylgeranyl diphosphate synthase, type II: ispA.

## Heme biosynthesis, plants and bacteria, glutamate => heme (module M00121, partly present)
(1) L-Glutamate <=> L-Glutamyl-tRNA(Glu). Reaction R05578. No gene is listed for this step.
(2) L-Glutamyl-tRNA(Glu) <=> (S)-4-Amino-5-oxopentanoate. L-Glutamyl-tRNA(Glu) + NADPH + H+ <=> (S)-4-Amino-5-oxopentanoate + tRNA(Glu) + NADP+ (R04109, EC 1.2.1.70). Catalysed by glutamyl-tRNA reductase: hemA (BBEV_0963).
(3) (S)-4-Amino-5-oxopentanoate <=> 5-Aminolevulinate. 5-Aminolevulinate <=> (S)-4-Amino-5-oxopentanoate (R02272, EC 5.4.3.8). Catalysed by glutamate-1-semialdehyde 2,1-aminomutase: hemL-1 (BBEV_0968), hemL-2 (BBEV_2291).
(4) 5-Aminolevulinate <=> Porphobilinogen. 2 5-Aminolevulinate <=> Porphobilinogen + 2 H2O (R00036, EC 4.2.1.24). Catalysed by porphobilinogen synthase: hemB (BBEV_0967).
(5) Porphobilinogen <=> Hydroxymethylbilane. 4 Porphobilinogen + H2O <=> Hydroxymethylbilane + 4 Ammonia (R00084, EC 2.5.1.61). Catalysed by hydroxymethylbilane synthase: hemC (BBEV_0965).
(6) Hydroxymethylbilane <=> Uroporphyrinogen III. Hydroxymethylbilane <=> Uroporphyrinogen III + H2O (R03165, EC 4.2.1.75). Catalysed by uroporphyrinogen-III synthase: hemD (BBEV_0966).
(7) Uroporphyrinogen III <=> Coproporphyrinogen III. Uroporphyrinogen III <=> Coproporphyrinogen III + 4 CO2 (R03197, EC 4.1.1.37). Catalysed by uroporphyrinogen decarboxylase: hemE (BBEV_1098).
(8) Coproporphyrinogen III <=> Protoporphyrinogen IX. Reaction R03220 or R06895. No gene is listed for this step.
(9) Protoporphyrinogen IX <=> Protoporphyrin. Protoporphyrinogen IX + 3 Oxygen <=> Protoporphyrin + 3 Hydrogen peroxide (R03222, EC 1.3.3.4). Catalysed by protoporphyrinogen/coproporphyrinogen III oxidase: hemY (BBEV_1100). Alternatively: Protoporphyrinogen IX + 3 Quinone <=> Protoporphyrin + 3 Hydroquinone (R09489, EC 1.3.5.3). Catalysed by menaquinone-dependent protoporphyrinogen oxidase: BBEV_1657.
(10) Protoporphyrin <=> Heme. Protoporphyrin + Fe2+ <=> Heme + 2 H+ (R00310, EC 4.98.1.1). Catalysed by protoporphyrin/coproporphyrin ferrochelatase: hemH (BBEV_1099).

## Lysine biosynthesis, DAP aminotransferase pathway, aspartate => lysine (module M00527, partly present)
(1) L-Aspartate <=> 4-Phospho-L-aspartate. Reaction R00480 (BBEV_0072, lysC, dapG), as in step 1 of module M00018.
(2) 4-Phospho-L-aspartate <=> L-Aspartate 4-semialdehyde. Reaction R02291 (asd), as in step 2 of module M00018.
(3) L-Aspartate 4-semialdehyde <=> (2S,4S)-4-Hydroxy-2,3,4,5-tetrahydrodipicolinate. L-Aspartate 4-semialdehyde + Pyruvate <=> (2S,4S)-4-Hydroxy-2,3,4,5-tetrahydrodipicolinate + H2O (R10147, EC 4.3.3.7). Catalysed by 4-hydroxy-tetrahydrodipicolinate synthase: dapA-1 (BBEV_1599), dapA-2 (BBEV_1772).
(4) (2S,4S)-4-Hydroxy-2,3,4,5-tetrahydrodipicolinate <=> 2,3,4,5-Tetrahydrodipicolinate. 2,3,4,5-Tetrahydrodipicolinate + NAD+ + H2O <=> (2S,4S)-4-Hydroxy-2,3,4,5-tetrahydrodipicolinate + NADH + H+ (R04198, EC 1.17.1.8). Catalysed by 4-hydroxy-tetrahydrodipicolinate reductase: dapB (BBEV_1465). Alternatively: 2,3,4,5-Tetrahydrodipicolinate + NADP+ + H2O <=> (2S,4S)-4-Hydroxy-2,3,4,5-tetrahydrodipicolinate + NADPH + H+ (R04199, EC 1.17.1.8). Catalysed by 4-hydroxy-tetrahydrodipicolinate reductase: dapB.
(5) 2,3,4,5-Tetrahydrodipicolinate <=> LL-2,6-Diaminoheptanedioate. Reaction R07613. No gene is listed for this step.
(6) LL-2,6-Diaminoheptanedioate <=> meso-2,6-Diaminoheptanedioate (R02735, EC 5.1.1.7). Catalysed by diaminopimelate epimerase: dapF (BBEV_1171).
(7) meso-2,6-Diaminoheptanedioate <=> L-Lysine. meso-2,6-Diaminoheptanedioate <=> L-Lysine + CO2 (R00451, EC 4.1.1.20). Catalysed by diaminopimelate decarboxylase: lysA (BBEV_1379).

## C5 isoprenoid biosynthesis, non-mevalonate pathway (module M00096, partly present)
(1) D-Glyceraldehyde 3-phosphate + Pyruvate <=> 1-Deoxy-D-xylulose 5-phosphate. Pyruvate + D-Glyceraldehyde 3-phosphate <=> 1-Deoxy-D-xylulose 5-phosphate + CO2 (R05636, EC 2.2.1.7). Catalysed by 1-deoxy-D-xylulose-5-phosphate synthase: dxs (BBEV_1310).
(2) 1-Deoxy-D-xylulose 5-phosphate <=> 2-C-Methyl-D-erythritol 4-phosphate. 2-C-Methyl-D-erythritol 4-phosphate + NADP+ <=> 1-Deoxy-D-xylulose 5-phosphate + NADPH + H+ (R05688, EC 1.1.1.267). Catalysed by 1-deoxy-D-xylulose-5-phosphate reductoisomerase: dxr (BBEV_1790).
(3) 2-C-Methyl-D-erythritol 4-phosphate <=> 4-(Cytidine 5'-diphospho)-2-C-methyl-D-erythritol. 2-C-Methyl-D-erythritol 4-phosphate + CTP <=> 4-(Cytidine 5'-diphospho)-2-C-methyl-D-erythritol + Diphosphate (R05633, EC 2.7.7.60). Catalysed by 2-C-methyl-D-erythritol 4-phosphate cytidylyltransferase: ispD (BBEV_3273).
(4) 4-(Cytidine 5'-diphospho)-2-C-methyl-D-erythritol <=> 2-Phospho-4-(cytidine 5'-diphospho)-2-C-methyl-D-erythritol. 4-(Cytidine 5'-diphospho)-2-C-methyl-D-erythritol + ATP <=> 2-Phospho-4-(cytidine 5'-diphospho)-2-C-methyl-D-erythritol + ADP (R05634, EC 2.7.1.148). Catalysed by 4-diphosphocytidyl-2-C-methyl-D-erythritol kinase: ispE (BBEV_3329).
(5) 2-Phospho-4-(cytidine 5'-diphospho)-2-C-methyl-D-erythritol <=> 2-C-Methyl-D-erythritol 2,4-cyclodiphosphate. 2-Phospho-4-(cytidine 5'-diphospho)-2-C-methyl-D-erythritol <=> 2-C-Methyl-D-erythritol 2,4-cyclodiphosphate + CMP (R05637, EC 4.6.1.12). Catalysed by 2-C-methyl-D-erythritol 2,4-cyclodiphosphate synthase: ispF (BBEV_3272).
(6) 2-C-Methyl-D-erythritol 2,4-cyclodiphosphate <=> 1-Hydroxy-2-methyl-2-butenyl 4-diphosphate. Reaction R08689 or R10859. No gene is listed for this step.
(7) 1-Hydroxy-2-methyl-2-butenyl 4-diphosphate <=> Isopentenyl diphosphate. 1-Hydroxy-2-methyl-2-butenyl 4-diphosphate + 2 Reduced ferredoxin + 2 H+ <=> Isopentenyl diphosphate + 2 Oxidized ferredoxin + H2O (R05884, EC 1.17.7.4). Catalysed by 4-hydroxy-3-methylbut-2-en-1-yl diphosphate reductase: ispH (BBEV_1238).
(8) Isopentenyl diphosphate <=> Dimethylallyl diphosphate (R01123, EC 5.3.3.2). Catalysed by isopentenyl-diphosphate Delta-isomerase: fni (BBEV_1428).

## Tryptophan biosynthesis, chorismate => tryptophan (module M00023, partly present)
(1) Chorismate <=> Anthranilate. Chorismate + Ammonia <=> Anthranilate + Pyruvate + H2O (R00985, EC 4.1.3.27). Catalysed by anthranilate synthase component I: trpE (BBEV_1447). Alternatively: Chorismate + L-Glutamine <=> Anthranilate + Pyruvate + L-Glutamate (R00986, EC 4.1.3.27). Catalysed by anthranilate synthase component I: trpE.
(2) Anthranilate <=> N-(5-Phospho-D-ribosyl)anthranilate. N-(5-Phospho-D-ribosyl)anthranilate + Diphosphate <=> Anthranilate + 5-Phospho-alpha-D-ribose 1-diphosphate (R01073, EC 2.4.2.18). Catalysed by anthranilate phosphoribosyltransferase: trpD (BBEV_1448).
(3) N-(5-Phospho-D-ribosyl)anthranilate <=> 1-(2-Carboxyphenylamino)-1-deoxy-D-ribulose 5-phosphate (R03509, EC 5.3.1.24). Catalysed by phosphoribosylanthranilate isomerase: trpB-1 (BBEV_1450).
(4) 1-(2-Carboxyphenylamino)-1-deoxy-D-ribulose 5-phosphate <=> Indoleglycerol phosphate. 1-(2-Carboxyphenylamino)-1-deoxy-D-ribulose 5-phosphate <=> Indoleglycerol phosphate + CO2 + H2O (R03508, EC 4.1.1.48). Catalysed by indole-3-glycerol phosphate synthase: trpC (BBEV_1449).
(5) Indoleglycerol phosphate <=> L-Tryptophan. L-Serine + Indoleglycerol phosphate <=> L-Tryptophan + D-Glyceraldehyde 3-phosphate + H2O (R02722, EC 4.2.1.20). Catalysed by tryptophan synthase alpha chain: trpA-1 (BBEV_1451), trpA-2 (BBEV_3174); tryptophan synthase beta chain: trpB-1, trpB-2 (BBEV_1565).

## Lycopene biosynthesis, geranylgeranyl-PP => lycopene (module M00097, partly present)
(1) Geranylgeranyl diphosphate <=> Prephytoene diphosphate. Reaction R02065. No gene is listed for this step.
(2) Prephytoene diphosphate <=> 15-cis-Phytoene. Reaction R04218. No gene is listed for this step.
(3) 15-cis-Phytoene <=> 15,9'-dicis-Phytofluene. 15-cis-Phytoene + Plastoquinone <=> 15,9'-dicis-Phytofluene + Plastoquinol (R09653, EC 1.3.5.5). Catalysed by 15-cis-phytoene desaturase: BBEV_1351.
(4) 15,9'-dicis-Phytofluene <=> 9,15,9'-tricis-zeta-Carotene. 15,9'-dicis-Phytofluene + Plastoquinone <=> 9,15,9'-tricis-zeta-Carotene + Plastoquinol (R09654, EC 1.3.5.5). Catalysed by 15-cis-phytoene desaturase: BBEV_1351.
(5) 9,15,9'-tricis-zeta-Carotene <=> 9,9'-dicis-zeta-Carotene. Reaction R09655. No gene is listed for this step.
(6) 9,9'-dicis-zeta-Carotene <=> 7,9,9'-tricis-Neurosporene. Reaction R09656. No gene is listed for this step.
(7) 7,9,9'-tricis-Neurosporene <=> 7,9,7',9'-tetracis-Lycopene. Reaction R09658. No gene is listed for this step.
(8) 7,9,7',9'-tetracis-Lycopene <=> Lycopene. Reaction R07512. No gene is listed for this step.
(9) From the product of step 2: 15-cis-Phytoene <=> all-trans-Phytofluene. 15-cis-Phytoene + Acceptor <=> all-trans-Phytofluene + Reduced acceptor (R09692, EC 1.3.99.28, 1.3.99.29, 1.3.99.31). Catalysed by phytoene desaturase: crtN (BBEV_1361).
(10) all-trans-Phytofluene <=> all-trans-zeta-Carotene. all-trans-Phytofluene + Acceptor <=> all-trans-zeta-Carotene + Reduced acceptor (R04787, EC 1.3.5.5, 1.3.99.28, 1.3.99.29, 1.3.99.31). Catalysed by 15-cis-phytoene desaturase: BBEV_1351; phytoene desaturase: crtN.
(11) all-trans-zeta-Carotene <=> all-trans-Neurosporene. all-trans-zeta-Carotene + Reduced acceptor + Oxygen <=> all-trans-Neurosporene + 2 H2O + Acceptor (R04798, EC 1.3.99.26, 1.3.99.28, 1.3.99.31). Catalysed by phytoene desaturase: crtN.
(12) all-trans-Neurosporene <=> Lycopene. all-trans-Neurosporene + Reduced acceptor + Oxygen <=> Lycopene + Acceptor + 2 H2O (R04800, EC 1.3.99.26, 1.3.99.31). Catalysed by phytoene desaturase: crtN.

## Ornithine-ammonia cycle (module M00978, partly present)
(1) Ammonia <=> L-Glutamine. ATP + L-Glutamate + Ammonia <=> ADP + Orthophosphate + L-Glutamine (R00253, EC 6.3.1.2). Catalysed by glutamine synthetase: glnA (BBEV_1742).
(2) L-Glutamine <=> Carbamoyl phosphate. 2 ATP + L-Glutamine + HCO3- + H2O <=> 2 ADP + Orthophosphate + L-Glutamate + Carbamoyl phosphate (R00575, EC 6.3.5.5). Catalysed by carbamoyl-phosphate synthase large subunit: carB-2 (BBEV_1620), pyrAB (BBEV_1892); carbamoyl-phosphate synthase small subunit: carA (BBEV_1619), pyrAA (BBEV_1893).
(3) Carbamoyl phosphate <=> L-Citrulline. Carbamoyl phosphate + L-Ornithine <=> Orthophosphate + L-Citrulline (R01398, EC 2.1.3.3). Catalysed by ornithine carbamoyltransferase: argF (BBEV_1621).
